Entner-Doudoroff pathway III (semi-phosphorylative) in Phytophthora infestans
Subsystem of phaeogem Phytophthora infestans, a genome-scale metabolic model of Phytophthora infestans. It holds 5 reactions and 23 genes.

1. 2-Phospho-D-glycerate hydro-lyase (2PGADEHYDRAT-RXN)
   2-phospho-D-glycerate <=> phosphoenolpyruvate + H2O  (cytosol)
   Genes: (PITG_03700T0 and PITG_03698T0) or (PITG_16057T0) or (PITG_14195T0) or (PITG_20261T0)

2. ATP:pyruvate O2-phosphotransferase (PEPDEPHOS-RXN)
   H+ + phosphoenolpyruvate + ADP => ATP + pyruvate  (cytosol)
   Genes: (PITG_07405T0) or (PITG_09393T0 and PITG_09394T0 and PITG_09400T0) or (PITG_16335T0) or (PITG_02757T0)

3. 2-Phospho-D-glycerate 2,3-phosphomutase (3PGAREARR-RXN)
   2-phospho-D-glycerate <=> 3-phospho-D-glycerate  (cytosol)
   Genes: (PITG_09449T0) or (PITG_07400T0) or (PITG_13749T0) or (PITG_03792T0) or (PITG_20694T0) or (PITG_17966T0)

4. glucose 1-dehydrogenase (NADP+) (GLUCOSE-1-DEHYDROGENASE-NADP+-RXN)
   D-glucopyranose + NADP+ => D-glucono-1,5-lactone + NADPH + H+  (cytosol)
   Genes: PITG_08073T0

5. D-Glucono-1,5-lactone lactonohydrolase (GLUCONOLACT-RXN)
   D-glucono-1,5-lactone + H2O => H+ + D-gluconate  (cytosol)
   Genes: (PITG_17257T0) or (PITG_01241T0) or (PITG_21468T0) or (PITG_04624T0) or (PITG_02129T0)

Genes: PITG_03700T0, PITG_03698T0, PITG_16057T0, PITG_14195T0, PITG_20261T0, PITG_09449T0, PITG_07400T0, PITG_13749T0, PITG_03792T0, PITG_20694T0, PITG_17966T0, PITG_17257T0, PITG_01241T0, PITG_21468T0, PITG_04624T0, PITG_02129T0, PITG_08073T0, PITG_07405T0, PITG_09393T0, PITG_09394T0, PITG_09400T0, PITG_16335T0, PITG_02757T0